One subsystem of Hyphomicrobium-nitrativorans (paromita98/RECONSTRUCTION-OF-GENOME-SCALE-METABOLIC-MODEL), a genome-scale metabolic model of Hyphomicrobium nitrativorans: 29 reactions and 9 genes.

1. (S)-malate:NAD+ oxidoreductase, EC 1.1.1.37
   NAD + L-Malate ⇌ H+ + NADH + Oxaloacetate  (cytosol)
   Genes: NC_022997_1_500410_501351

2. acetyl-CoA:oxaloacetate C-acetyltransferase (thioester-hydrolysing), EC 2.3.3.3, 2.3.3.16, 2.3.3.1, 4.1.3.7
   H2O + Acetyl-CoA + Oxaloacetate → H+ + CoA + Citrate  (cytosol)

3. citrate hydroxymutase, EC 4.2.1.3, 4.2.1.4
   Citrate ⇌ Isocitrate  (cytosol)

4. Isocitrate:NADP+ oxidoreductase (decarboxylating), EC 1.1.1.42
   NADP + Isocitrate → CO2 + 2-Oxoglutarate + NADPH  (cytosol)
   Genes: NC_022997_1_2441392_2442591

5. Isocitrate:NADP+ oxidoreductase (decarboxylating), EC 1.1.1.42
   NADP + Isocitrate ⇌ H+ + NADPH + Oxalosuccinate  (cytosol)
   Genes: NC_022997_1_2441392_2442591

6. oxalosuccinate carboxy-lyase (2-oxoglutarate-forming), EC 1.1.1.42
   H+ + Oxalosuccinate → CO2 + 2-Oxoglutarate  (cytosol)
   Genes: NC_022997_1_2441392_2442591

7. Isocitrate:NADP+ oxidoreductase, EC 1.1.1.42
   NADP + D-threo-Isocitric acid ⇌ H+ + NADPH + Oxalosuccinate  (cytosol)
   Genes: NC_022997_1_2441392_2442591

8. Isocitrate:NADP+ oxidoreductase, EC 1.1.1.42
   NADP + D-erythro-Isocitric acid ⇌ H+ + NADPH + Oxalosuccinate  (cytosol)
   Genes: NC_022997_1_2441392_2442591

9. isocitrate hydro-lyase (cis-aconitate-forming), EC 4.2.1.3, 4.2.1.4
   Isocitrate ⇌ H2O + cis-Aconitate  (cytosol)

10. citrate hydro-lyase (cis-aconitate-forming), EC 4.2.1.3, 4.2.1.4
   Citrate ⇌ H2O + cis-Aconitate  (cytosol)

11. isocitrate hydro-lyase (cis-aconitate-forming), EC 4.2.1.3, 4.2.1.4
   D-threo-Isocitric acid ⇌ H2O + cis-Aconitate  (cytosol)

12. isocitrate hydro-lyase (cis-aconitate-forming), EC 4.2.1.3, 4.2.1.4
   D-erythro-Isocitric acid ⇌ H2O + cis-Aconitate  (cytosol)

13. citrate hydroxymutase, EC 4.2.1.3, 4.2.1.4
   Citrate ⇌ D-threo-Isocitric acid  (cytosol)

14. Isocitrate:NADP+ oxidoreductase (decarboxylating), EC 1.1.1.42
   NADP + D-threo-Isocitric acid → CO2 + 2-Oxoglutarate + NADPH  (cytosol)
   Genes: NC_022997_1_2441392_2442591

15. citrate hydroxymutase, EC 4.2.1.3, 4.2.1.4
   Citrate ⇌ D-erythro-Isocitric acid  (cytosol)

16. Isocitrate:NADP+ oxidoreductase (decarboxylating), EC 1.1.1.42
   NADP + D-erythro-Isocitric acid → CO2 + 2-Oxoglutarate + NADPH  (cytosol)
   Genes: NC_022997_1_2441392_2442591

17. (S)-Malate:oxygen oxidoreductase, EC 1.1.5.4, 1.1.3.3
   O2 + L-Malate → H2O2 + Oxaloacetate  (cytosol)

18. (S)-malate hydro-lyase (fumarate-forming), EC 4.2.1.2
   L-Malate ⇌ H2O + Fumarate  (cytosol)
   Genes: NC_022997_1_3262316_3260946

19. fumarate reductase, EC 1.3.5.1
   Fumarate + Menaquinol 8 → Succinate + Menaquinone 8  (cytosol)
   Genes: NC_022997_1_384419_382635 or NC_022997_1_496259_496945

20. Succinate:CoA ligase (ADP-forming), EC 6.2.1.5
   ATP + CoA + Succinate ⇌ ADP + Phosphate + Succinyl-CoA  (cytosol)
   Genes: (NC_022997_1_3288383_3289540 or NC_022997_1_501510_502697) and (NC_022997_1_3289574_3290452 or NC_022997_1_502752_503645)

21. fumarate reductase complex (i.e. FRD, involved in anaerobic respiration, repressed in aerobic respiration), EC 1.3.5.1
   Succinate + Ubiquinone-8 → Fumarate + Ubiquinol-8  (cytosol)
   Genes: NC_022997_1_384419_382635 or NC_022997_1_496259_496945

22. fumarate reductase, EC 1.3.5.1
   Fumarate + 2-Demethylmenaquinol 8 → Succinate + 2-Demethylmenaquinone 8  (cytosol)
   Genes: NC_022997_1_384419_382635 or NC_022997_1_496259_496945

23. Succinic dehydrogenase, EC 1.3.5.1
   Succinate + Ubiquinone-6 → Fumarate + Ubiquinol-6  (cytosol)
   Genes: NC_022997_1_384419_382635 or NC_022997_1_496259_496945

24. succinate dehydrogenase (menaquinol 7:0 proton), EC 1.3.5.1
   Fumarate [cytosol] + mql7 [extracellular space] ⇌ Succinate [cytosol] + Menaquinone 7 [extracellular space]
   Genes: NC_022997_1_384419_382635 or NC_022997_1_496259_496945

25. succinate dehydrogenase (methylmenaquinol 7: 0proton), EC 1.3.5.1
   Fumarate [cytosol] + methymenaquinol 7 [extracellular space] → Succinate [cytosol] + methylmenaquinone 7 [extracellular space]
   Genes: NC_022997_1_384419_382635 or NC_022997_1_496259_496945

26. Malate dehydrogenase (menaquinone 8 as acceptor), EC 1.1.5.4, 1.1.3.3
   L-Malate + Menaquinone 8 → Oxaloacetate + Menaquinol 8  (cytosol)

27. Itaconate:CoA ligase (ADP-forming), EC 6.2.1.5
   H+ + ATP + CoA + Itaconate ⇌ ADP + Phosphate + Itaconyl-CoA  (cytosol)
   Genes: (NC_022997_1_3288383_3289540 or NC_022997_1_501510_502697) and (NC_022997_1_3289574_3290452 or NC_022997_1_502752_503645)

28. FAD-dependent malate dehydrogenase, EC 1.1.5.4, 1.1.3.3
   L-Malate + Ubiquinone-8 → Oxaloacetate + Ubiquinol-8  (cytosol)

29. MDH4, EC 1.1.5.4, 1.1.3.3
   L-Malate + Menaquinone6 → Oxaloacetate + Menaquinol6  (cytosol)

Genes: NC_022997_1_2441392_2442591, NC_022997_1_500410_501351, NC_022997_1_3288383_3289540, NC_022997_1_501510_502697, NC_022997_1_3289574_3290452, NC_022997_1_502752_503645, NC_022997_1_3262316_3260946, NC_022997_1_384419_382635, NC_022997_1_496259_496945

Subsystem: TCA cycle I (prokaryotic)